AGORA2 Bacteroides ovatus ATCC 8483: Lipopolysaccharide biosynthesis
Organism: Bacteroides ovatus ATCC 8483
30 reactions and 13 genes.

reaction | equation | compartment | EC | gene rule | PMID
KDOPSr: 3-deoxy-D-manno-octulosonic-acid 8-phosphate synthease, reversible | D-Arabinose 5-phosphate + Water + Phosphoenolpyruvate <=> 3-Deoxy-D-manno-octulosonate 8-phosphate + hydrogenphosphate | cytosol | 2.5.1.55 | 411476.11.peg.4354 | -
KDOPP: 3-deoxy-manno-octulosonate-8-phosphatase | Water + 3-Deoxy-D-manno-octulosonate 8-phosphate => 3-Deoxy-D-manno-2-octulosonate + hydrogenphosphate | cytosol | 3.1.3.45 | 411476.11.peg.3774 | -
KDOCT2: 3-deoxy-manno-octulosonate cytidylyltransferase | CTP + 3-Deoxy-D-manno-2-octulosonate => CMP-3-deoxy-D-manno-octulosonate + Diphosphate | cytosol | 2.7.7.38 | 411476.11.peg.220 | -
CDOSKT: 3-deoxy-D-manno-octulosonic acid transferase | CMP-3-deoxy-D-manno-octulosonate + KDO-lipid IV(A) <=> CMP + proton + KDO(2)-lipid IV(A) | cytosol | 2.4.99.13 | 411476.11.peg.692 | -
EDTXS1: Endotoxin Synthesis (lauroyl transferase) | Dodecanoyl-ACP (n-C12:0ACP) + KDO(2)-lipid IV(A) => acyl carrier protein + KDO(2)-lipid IV(A) with laurate | cytosol | 2.3.1.- | 411476.11.peg.2687 | -
EDTXS2: Endotoxin Synthesis (myristoyl transferase) | KDO(2)-lipid IV(A) with laurate + Myristoyl-ACP (n-C14:0ACP) => acyl carrier protein + KDO(2)-lipid (A) | cytosol | 2.3.1.- | - | -
HEPT1: heptosyltransferase I (LPS core synthesis) | ADP-L-glycero-D-manno-heptose + KDO(2)-lipid (A) => ADP + proton + heptosyl-kdo2-lipidA | cytosol | 2.4.1.- | - | -
HEPT2: heptosyltransferase II (LPS core synthesis) | ADP-L-glycero-D-manno-heptose + heptosyl-kdo2-lipidA => ADP + proton + heptosyl-heptosyl-kdo2-lipidA | cytosol | 2.4.1.- | - | -
HEPK1: LPS heptose kinase I (LPS core synthesis) | ATP + heptosyl-heptosyl-kdo2-lipidA => ADP + proton + phospho-heptosyl-heptosyl-kdo2-lipidA | cytosol | 2.7.1.166 | - | -
HEPT3: heptosyltransferase III (LPS core synthesis) | ADP-L-glycero-D-manno-heptose + phospho-heptosyl-heptosyl-kdo2-lipidA => ADP + proton + heptosyl-phospho-heptosyl-heptosyl-kdo2-lipidA | cytosol | 2.4.1.- | - | -
HEPK2: LPS heptose kinase II (LPS core synthesis) | ATP + heptosyl-phospho-heptosyl-heptosyl-kdo2-lipidA => ADP + proton + phospho-heptosyl-phospho-heptosyl-heptosyl-kdo2-lipidA | cytosol | 2.7.1.167 | - | -
MOAT3C: 3-deoxy-D-manno-octulosonic acid transferase III (LPS core biosynthesis) | CMP-3-deoxy-D-manno-octulosonate + phospho-heptosyl-phospho-heptosyl-heptosyl-kdo2-lipidA => CMP + proton + kdo-phospho-heptosyl-phospho-heptosyl-heptosyl-kdo2-lipidA | cytosol | 2.4.99.12 | - | -
RHAT1: rhamnosyltransferase I (LPS core biosynthesis) | dTDP-L-rhamnose + kdo-phospho-heptosyl-phospho-heptosyl-heptosyl-kdo2-lipidA => dTDP + proton + inner core oligosaccharide lipid A (E coli) | cytosol | 2.4.1.- | - | -
GLCTR1: glucosyltransferase I (LPS core synthesis) | inner core oligosaccharide lipid A (E coli) + UDPglucose => glucosyl-inner core oligosaccharide lipid A + proton + UDP | cytosol | 2.4.1.- | - | -
GALT1: galactosyltransferase I (LPS core synthesis) | glucosyl-inner core oligosaccharide lipid A + UDPglucose => galactosyl-glucosyl-inner core oligosaccharide lipid A + proton + UDP | cytosol | 2.4.1.- | - | -
GLCTR2: glucosyltransferase II (LPS core synthesis) | galactosyl-glucosyl-inner core oligosaccharide lipid A + UDPglucose => glucosyl-galactosyl-glucosyl-inner core oligosaccharide lipid A + proton + UDP | cytosol | 2.4.1.- | - | -
GLCTR3: glucosyltransferase III (LPS core synthesis) | glucosyl-galactosyl-glucosyl-inner core oligosaccharide lipid A + UDPglucose => glucosyl-glucosyl-galactosyl-glucosyl-inner core oligosaccharide lipid A + proton + UDP | cytosol | 2.4.1.- | - | -
HEPT4: heptosyltransferase IV (LPS core synthesis) | ADP-L-glycero-D-manno-heptose + glucosyl-glucosyl-galactosyl-glucosyl-inner core oligosaccharide lipid A => ADP + core oligosaccharide lipid A + proton | cytosol | 2.4.1.56 | - | -
MOAT: 3-deoxy-D-manno-octulosonic acid transferase | CMP-3-deoxy-D-manno-octulosonate + 2,3,23-Tetrakis(beta-hydroxymyristoyl)-D-glucosaminyl-1,6-beta-D-glucosamine 1,4-bisphosphate => CMP + proton + KDO-lipid IV(A) | cytosol | 2.4.99.12 | 411476.11.peg.692 | -
S7PIr: sedoheptulose 7-phosphate isomerase (reversible) | Sedoheptulose 7-phosphate <=> D-Glycero-D-manno-heptose 7-phosphate | cytosol | 5.3.1.- | 411476.11.peg.4707 | -
GMHEPK: D-glycero-D-manno-heptose 7-phosphate kinase | ATP + D-Glycero-D-manno-heptose 7-phosphate => ADP + D-Glycero-D-manno-heptose 1,7-bisphosphate + proton | cytosol | 2.7.1.167, 2.7.7.70 | - | -
GMHEPPA: D-glycero-D-manno-heptose 1,7-bisphosphate phosphatase | D-Glycero-D-manno-heptose 1,7-bisphosphate + Water => D-Glycero-D-manno-heptose 1-phosphate + hydrogenphosphate | cytosol | 3.1.3.82, 3.1.3.83 | 411476.11.peg.4708 | -
GMHEPAT: D-glycero-D-manno-hepose 1-phosphate adenyltransferase | ATP + D-Glycero-D-manno-heptose 1-phosphate + proton => ADP-D-glycero-D-manno-heptose + Diphosphate | cytosol | 2.7.1.167, 2.7.7.70 | - | -
AGMHE: ADP-D-glycero-D-manno-heptose epimerase | ADP-D-glycero-D-manno-heptose => ADP-L-glycero-D-manno-heptose | cytosol | 5.1.3.20 | - | -
TDPDRRr: dTDP-4-dehydrorhamnose reductase, reversible | dTDP-4-dehydro-6-deoxy-L-mannose(2-) + proton + Nicotinamide adenine dinucleotide phosphate - reduced <=> dTDP-L-rhamnose + Nicotinamide adenine dinucleotide phosphate | cytosol | 1.1.1.133 | 411476.11.peg.172 or 411476.11.peg.3802 | -
UHGADA: UDP-3-O-acetylglucosamine deacetylase | Water + UDP-3-O-(3-hydroxytetradecanoyl)-N-acetylglucosamine => Acetate + UDP-3-O-(3-hydroxytetradecanoyl)-D-glucosamine | cytosol | 3.5.1.108 | - | -
U23GAAT: UDP-3-O-(3-hydroxymyristoyl)glucosamine acyltransferase | (R)-3-Hydroxytetradecanoyl-[acyl-carrier protein] + UDP-3-O-(3-hydroxytetradecanoyl)-D-glucosamine => acyl carrier protein + proton + UDP-2,3-bis(3-hydroxytetradecanoyl)glucosamine | cytosol | 2.3.1.191 | 411476.11.peg.4292 | -
LPADSS: Lipid A disaccaride synthase | 2,3-Bis(3-hydroxytetradecanoyl)-beta-D-glucosaminyl 1-phosphate + UDP-2,3-bis(3-hydroxytetradecanoyl)glucosamine => proton + Lipid A Disaccharide + UDP | cytosol | 2.4.1.182 | 411476.11.peg.4092 | -
TDSK: Tetraacyldisaccharide 4kinase | ATP + Lipid A Disaccharide => ADP + proton + 2,3,23-Tetrakis(beta-hydroxymyristoyl)-D-glucosaminyl-1,6-beta-D-glucosamine 1,4-bisphosphate | cytosol | 2.7.1.130 | 411476.11.peg.2479 | -
USHD: UDP-sugar hydrolase | Water + UDP-2,3-bis(3-hydroxytetradecanoyl)glucosamine => 2 proton + 2,3-Bis(3-hydroxytetradecanoyl)-beta-D-glucosaminyl 1-phosphate + UMP | cytosol | 3.6.1.45 | 411476.11.peg.2969 | -